A KEGG organism pathway
Organism: Bacillus subtilis subsp. subtilis JH642 (Prokaryotes > Bacteria > Bacilli > Bacillus)
Projected from a reference pathway through KEGG orthologs, so not all of it need apply to this organism.

## Genes
- dfrA (BSUA_02346): dihydrofolate reductase [K00287; EC 1.5.1.3]
- ybgG (BSUA_00289): homocysteine methyltransferase [K00547; EC 2.1.1.10]
- thyA (BSUA_01901): thymidylate synthase [K00560; EC 2.1.1.45]
- thyB (BSUA_02347): thymidylate synthase [K00560; EC 2.1.1.45]
- glyA (BSUA_03925): serine hydroxymethyltransferase [K00600; EC 2.1.2.1]
- yqgN (BSUA_02666): 5-formyltetrahydrofolate cyclo-ligase [K01934; EC 6.3.3.2]

Name of this pathway: Folate transport and metabolism - Bacillus subtilis subsp. subtilis JH642
KEGG pathway bsul04981
Class: Organismal Systems > Digestive system
